SRR9205656.asm1 (Gibbons-Lab/2021_microbiome_course_data): Methylglyoxal Metabolism
Organism: an organism or community that the file does not name
6 reactions and 8 genes.
The model file names no subsystems; reactions are grouped by the subsystem or pathway that their identifiers have in BiGG, VMH, KEGG or MetaCyc, so a group may be only a fragment of its pathway.

1. Methylglyoxal synthase (MGSA), EC 4.2.3.3
   Dihydroxyacetone phosphate => Methylglyoxal + Phosphate  (cytosol)
   Genes: k141_96_207 (can also be spontaneous)
   Rhea 17937, 17938; KEGG R01016; MetaNetX MNXR101551

2. Aldose reductase (methylglyoxal) (ALR2), EC 1.1.1.-
   H+ + Methylglyoxal + NADPH => Acetol cytosol + NADP+  (cytosol)
   Genes: k141_112_5 or k141_29_280 or k141_41_128 or k141_41_77
   Rhea 27986, 27987; KEGG R02528; MetaNetX MNXR95788

3. D-Lactaldehyde:NAD+ 1-oxidoreductase (LALDO2x), EC 1.1.1.78, 1.1.1.79
   H+ + Methylglyoxal + NADH => D-Lactaldehyde + NAD+  (cytosol)
   Genes: k141_41_128
   Rhea 24528, 24529; KEGG R02527; MetaNetX MNXR101008

4. Lacaldehyde reductase (R-propane-1,2-diol forming) (LCARR), EC 1.1.1.77
   H+ + D-Lactaldehyde + NADH <=> (R)-Propane-1,2-diol + NAD+  (cytosol)
   Genes: k141_41_128 or k141_5_272
   Rhea 23872, 23873; KEGG R03080; MetaNetX MNXR95713

5. Lactoylglutathione lyase (LGTHL), EC 4.4.1.5
   Reduced glutathione + Methylglyoxal => (R)-S-Lactoylglutathione  (cytosol)
   Genes: k141_122_69
   Rhea 19069, 19070; KEGG R02530; MetaNetX MNXR100355

6. Hydroxyacylglutathione hydrolase (GLYOX), EC 3.1.2.6
   H2O + (R)-S-Lactoylglutathione => Reduced glutathione + H+ + D-Lactate  (cytosol)
   Genes: k141_37_130
   Rhea 25245, 25246; KEGG R01736; MetaNetX MNXR100353

Genes: k141_112_5, k141_29_280, k141_41_128, k141_41_77, k141_37_130, k141_5_272, k141_122_69, k141_96_207